A KEGG organism pathway
Organism: Cryptosporidium parvum (Eukaryotes > Protists > Alveolates > Apicomplexans)
Genes are placed on KEGG's reference pathway by orthology. The organism may not use every step.

Reaction sequence 1
Step 1: Glycerone phosphate <=> D-Glyceraldehyde 3-phosphate. D-Glyceraldehyde 3-phosphate <=> Glycerone phosphate (R01015, EC 5.3.1.1). Catalysed by triosephosphate isomerase (TIM): cgd1_3040.
Step 2: D-Glyceraldehyde 3-phosphate <=> 3-Phospho-D-glyceroyl phosphate. D-Glyceraldehyde 3-phosphate + Orthophosphate + NAD+ <=> 3-Phospho-D-glyceroyl phosphate + NADH + H+ (R01061, EC 1.2.1.12). Catalysed by glyceraldehyde 3-phosphate dehydrogenase (phosphorylating): cgd6_3790.
Step 3: 3-Phospho-D-glyceroyl phosphate <=> 3-Phospho-D-glycerate. ATP + 3-Phospho-D-glycerate <=> ADP + 3-Phospho-D-glyceroyl phosphate (R01512, EC 2.7.2.3). Catalysed by phosphoglycerate kinase: cgd7_910.
Step 4: 3-Phospho-D-glycerate <=> 2-Phospho-D-glycerate. 2-Phospho-D-glycerate <=> 3-Phospho-D-glycerate (R01518, EC 5.4.2.11). Catalysed by 2,3-bisphosphoglycerate-dependent phosphoglycerate mutase: cgd7_4270.
Step 5: 2-Phospho-D-glycerate <=> Phosphoenolpyruvate. 2-Phospho-D-glycerate <=> Phosphoenolpyruvate + H2O (R00658, EC 4.2.1.11). Catalysed by enolase 1/2/3: cgd5_1960.
Step 6: Phosphoenolpyruvate => Pyruvate. ATP + Pyruvate <=> ADP + Phosphoenolpyruvate (R00200, EC 2.7.1.40). Catalysed by pyruvate kinase: cgd1_2040.

Reaction sequence 2
Step 1: L-Glutamate => L-Glutamyl 5-phosphate. ATP + L-Glutamate <=> ADP + L-Glutamyl 5-phosphate (R00239, EC 2.7.2.11). Catalysed by glutamate 5-kinase: cgd2_2300.
Step 2: L-Glutamyl 5-phosphate => L-Glutamate 5-semialdehyde. L-Glutamate 5-semialdehyde + Orthophosphate + NADP+ <=> L-Glutamyl 5-phosphate + NADPH + H+ (R03313, EC 1.2.1.41). Catalysed by glutamate-5-semialdehyde dehydrogenase: cgd7_4940.
Step 3: L-Glutamate 5-semialdehyde => (S)-1-Pyrroline-5-carboxylate. L-Glutamate 5-semialdehyde <=> (S)-1-Pyrroline-5-carboxylate + H2O (R03314). Non-enzymatic.
Step 4: (S)-1-Pyrroline-5-carboxylate => L-Proline. L-Proline + NADP+ <=> (S)-1-Pyrroline-5-carboxylate + NADPH + H+ (R01251, EC 1.5.1.2). Catalysed by pyrroline-5-carboxylate reductase: cgd6_3720.

Further reactions
* L-Methionine => S-Adenosyl-L-methionine. Orthophosphate + Diphosphate + S-Adenosyl-L-methionine <=> ATP + L-Methionine + H2O (R00177, EC 2.5.1.6). Catalysed by S-adenosylmethionine synthetase: cgd7_2650.
* Indoleglycerol phosphate => L-Tryptophan. L-Serine + Indoleglycerol phosphate <=> L-Tryptophan + D-Glyceraldehyde 3-phosphate + H2O (R02722, EC 4.2.1.20). Catalysed by tryptophan synthase beta chain: cgd5_4560.
* D-Fructose 1,6-bisphosphate <=> D-Glyceraldehyde 3-phosphate. D-Fructose 1,6-bisphosphate <=> Glycerone phosphate + D-Glyceraldehyde 3-phosphate (R01068, EC 4.1.2.13). Catalysed by fructose-bisphosphate aldolase, class I: cgd1_3020.
* L-Aspartate => L-Asparagine. ATP + L-Aspartate + Ammonia <=> AMP + Diphosphate + L-Asparagine (R00483, EC 6.3.1.1). Catalysed by aspartate--ammonia ligase: cgd5_4540.
* L-Glutamate => L-Glutamine. ATP + L-Glutamate + Ammonia <=> ADP + Orthophosphate + L-Glutamine (R00253, EC 6.3.1.2). Catalysed by glutamine synthetase: cgd6_4570.
* Glycine <=> L-Serine. 5,10-Methylenetetrahydrofolate + Glycine + H2O <=> Tetrahydrofolate + L-Serine (R00945, EC 2.1.2.1). Catalysed by glycine hydroxymethyltransferase: cgd8_2580, cgd8_2610.
* (S)-1-Pyrroline-5-carboxylate => L-Proline. L-Proline + NAD+ <=> (S)-1-Pyrroline-5-carboxylate + NADH + H+ (R01248, EC 1.5.1.2). Catalysed by pyrroline-5-carboxylate reductase: cgd6_3720.

Name of this pathway: Biosynthesis of amino acids - Cryptosporidium parvum
KEGG pathway cpv01230
Class: Pathway map

This map presents a modular architecture of the biosynthesis pathways of twenty amino acids, which may be viewed as consisting of the core part and its extensions. The core part is the KEGG module for conversion of three-carbon compounds from glyceraldehyde-3P to pyruvate, together with the pathways around serine and glycine. This KEGG module is the most conserved one in the KEGG MODULE database and is found in almost all the completely sequenced genomes. The extensions are the pathways containing the reaction modules RM001, RM033, RM032, and RM002 for biosynthesis of branched-chain amino acids (left) and basic amino acids (bottom), and the pathways for biosynthesis of histidine and aromatic amino acids (top right). It is interesting to note that the so-called essential amino acids that cannot be synthesized in human and other organisms generally appear in these extensions. Furthermore, the bottom extension of basic amino acids appears to be most divergent containing multiple pathways for lysine biosynthesis and multiple gene sets for arginine biosynthesis.

Modules complete in this genome
* Glycolysis, core module involving three-carbon compounds (M00002)
* Proline biosynthesis, glutamate => proline (M00015)
